One subsystem of GCF_002814255.1 (pascalaldo/bigg_models_data), a genome-scale metabolic model of an organism or community that the file does not name: 6 reactions and 11 genes.
The model file names no subsystems; reactions are grouped by the subsystem or pathway that their identifiers have in BiGG, VMH, KEGG or MetaCyc, so a group may be only a fragment of its pathway.

1. Acyl-CoA dehydrogenase (butanoyl-CoA)
   Crotonoyl-CoA + Flavin adenine dinucleotide reduced -> Butanoyl-CoA + Flavin adenine dinucleotide oxidized  (cytosol)
   Genes: CLOINNGCF_002814255_05295 or CLOINNGCF_002814255_05300 or CLOINNGCF_002814255_05305

2. Acetyl-CoA C-acyltransferase (butanoyl-CoA) (r), EC 2.3.1.16, 2.3.1.9
   Acetyl-CoA + Butanoyl-CoA <-> 3-Oxohexanoyl-CoA + Coenzyme A  (cytosol)

3. 3-ketoacyl-CoA thiolase
   3-Oxohexanoyl-CoA + Coenzyme A -> Acetyl-CoA + Butanoyl-CoA  (cytosol)

4. Acetyl-CoA C-acetyltransferase, EC 2.3.1.9
   2 Acetyl-CoA <-> Acetoacetyl-CoA + Coenzyme A  (cytosol)
   Genes: CLOINNGCF_002814255_05310 or CLOINNGCF_002814255_05315

5. Acetyl-CoA carboxylase, EC 6.4.1.2
   Acetyl-CoA + ATP + Bicarbonate -> ADP + H+ + Malonyl CoA + Phosphate  (cytosol)
   Genes: CLOINNGCF_002814255_07800 or CLOINNGCF_002814255_07805 or (CLOINNGCF_002814255_07790 and CLOINNGCF_002814255_07795) or (CLOINNGCF_002814255_07790 and CLOINNGCF_002814255_07800) or (CLOINNGCF_002814255_07790 and CLOINNGCF_002814255_07805) or (CLOINNGCF_002814255_07795 and CLOINNGCF_002814255_07800) or (CLOINNGCF_002814255_07795 and CLOINNGCF_002814255_07800 and CLOINNGCF_002814255_19780) or (CLOINNGCF_002814255_07790 and CLOINNGCF_002814255_07795 and CLOINNGCF_002814255_07800 and CLOINNGCF_002814255_07805) or (CLOINNGCF_002814255_07790 and CLOINNGCF_002814255_07795 and CLOINNGCF_002814255_07800 and CLOINNGCF_002814255_19780)

6. 3-hydroxyacyl-CoA dehydrogenase (acetoacetyl-CoA), EC 1.1.1.35
   (S)-3-Hydroxybutanoyl-CoA + Nicotinamide adenine dinucleotide -> Acetoacetyl-CoA + H+ + Nicotinamide adenine dinucleotide - reduced  (cytosol)
   Genes: CLOINNGCF_002814255_05290

Subsystem: Membrane Lipid Metabolism